Glycolysis/Gluconeogenesis in Mus musculus
Subsystem of Mus musculus (cnapy-org/metabolic-pathway-maps), a genome-scale metabolic model of Mus musculus. It holds 28 reactions and 64 genes.

1. Alcohol dehydrogenase (ethanol, NADP), EC 1.1.1.1, 1.1.1.184, 1.1.1.2
   Ethanol + NADP+ => Acetaldehyde + H+ + NADPH  (cytosol)
   Genes: Akr1a1 or Akr1a1

2. Aldehyde dehydrogenase (acetaldehyde, NAD), EC 1.2.1.3, 1.2.1.5
   Acetaldehyde + H2O + NAD+ => Acetate + 2 H+ + NADH  (cytosol)
   Genes: Aldh9a1 or Aldh1a1 or Aldh1a2 or Aldh3a2 or Aldh7a1 or Aldh3a1 or Aldh1a2 or 222 or Aldh3b1 or Aldh1a2 or Aldh1a3

3. Acetyl-CoA synthetase, EC 6.2.1.1
   Acetate + ATP + CoA => Acetyl-CoA + AMP + Diphosphate  (cytosol)
   Genes: Acss2 or Aacs or Acss2

4. Aldehyde dehydrogenase (acetaldehyde, NADP), EC 1.2.1.-, 1.2.1.4, 1.2.1.5
   Acetaldehyde + H2O + NADP+ => Acetate + 2 H+ + NADPH  (cytosol)
   Genes: Aldh1a2 or Aldh1a2 or Aldh3a1 or Aldh9a1 or Aldh3b1 or Aldh1a2 or 222 or Aldh3a2

5. Aldehyde dehydrogenase  acetylaldehyde  NAD   mitochondrial, EC 1.2.1.3, 1.2.1.5
   Acetaldehyde + H2O + NAD+ => Acetate + 2 H+ + NADH  (mitochondria)
   Genes: Aldh1b1 or Aldh2

6. Acetyl CoA synthetase, EC 6.2.1.1
   Acetate + ATP + CoA => Acetyl-CoA + AMP + Diphosphate  (mitochondria)
   Genes: Acss1

7. Catalase A, peroxisomal (ethanol), EC 1.11.1.6
   Ethanol + Hydrogen peroxide => Acetaldehyde + 2 H2O  (peroxisome/glyoxysome)
   Genes: Cat

8. Enolase, EC 4.2.1.11
   D-Glycerate 2-phosphate <=> H2O + Phosphoenolpyruvate  (cytosol)
   Genes: Eno3 or 26237 or Eno1 or Eno3 or Eno2

9. Pyruvate kinase, EC 2.7.1.40
   ADP + H+ + Phosphoenolpyruvate => ATP + Pyruvate  (cytosol)
   Genes: Tmem54 or Pkm or Pkm or Pklr or Pklr or Pkm

10. Ethanol monooxygenase
   Ethanol + H+ + NADPH + O2 => Acetaldehyde + 2 H2O + NADP+  (cytosol)
   Genes: Cyp2e1

11. Glycerol-3-phosphate dehydrogenase (FAD), mitochondrial, EC 1.1.99.5
   FAD [mitochondria] + Glycerol 3-phosphate [cytosol] => Dihydroxyacetone phosphate [cytosol] + FADH2 [mitochondria]
   Genes: Gpd2

12. Fructose-bisphosphate aldolase, EC 4.1.2.13
   D-Fructose 1,6-bisphosphate <=> Dihydroxyacetone phosphate + Glyceraldehyde 3-phosphate  (cytosol)
   Genes: Aldoc or Aldoa or Aldoa or Aldoa or Aldob

13. Triose-phosphate isomerase, EC 5.3.1.1
   Dihydroxyacetone phosphate <=> Glyceraldehyde 3-phosphate  (cytosol)
   Genes: Tpi1 or 286016

14. Glyceraldehyde-3-phosphate dehydrogenase, EC 1.2.1.12, 1.2.1.59
   Glyceraldehyde 3-phosphate + NAD+ + Phosphate <=> 3-Phospho-D-glyceroyl phosphate + H+ + NADH  (cytosol)
   Genes: Gm13882 or Gapdhs

15. Acylphosphatase, EC 3.6.1.7
   3-Phospho-D-glyceroyl phosphate + H2O => 3-Phospho-D-glycerate + H+ + Phosphate  (cytosol)
   Genes: Acyp1 or Rwdd2a or Acyp2 or Acyp1

16. Phosphoglycerate kinase, EC 2.7.2.3
   3-Phospho-D-glycerate + ATP <=> 3-Phospho-D-glyceroyl phosphate + ADP  (cytosol)
   Genes: 348477 or Pgk1 or Pgk2

17. Diphosphoglyceromutase, EC 5.4.2.4
   3-Phospho-D-glyceroyl phosphate <=> 2 3 Disphospho D glycerate C3H3O10P2 + H+  (cytosol)
   Genes: Pgam2 or Pgam1 or Bpgm or Pgam2 or Bpgm

18. Diphosphoglycerate phosphatase
   2 3 Disphospho D glycerate C3H3O10P2 + H2O => 3-Phospho-D-glycerate + Phosphate  (cytosol)
   Genes: Pgam2 or Pgam1 or Bpgm or Pgam2 or Bpgm

19. Phosphoglycerate mutase, EC 5.4.2.1, 5.4.2.11, 5.4.2.12
   D-Glycerate 2-phosphate <=> 3-Phospho-D-glycerate  (cytosol)
   Genes: Pgam2 or Pgam1 or Bpgm or Pgam2 or Bpgm

20. Hexokinase (D-glucose:ATP), EC 2.7.1.1, 2.7.1.2
   ATP + D-Glucose => ADP + D-Glucose 6-phosphate + H+  (cytosol)
   Genes: Hk3 or Gck or Gck or Hk1 or Hkdc1 or Hk1 or Gck or Hk2 or Hk1 or Hk1 or Hk1

21. Glucose-6-phosphate isomerase, EC 5.3.1.9
   D-Glucose 6-phosphate <=> D-Fructose 6-phosphate  (cytosol)
   Genes: Gpi1

22. Phosphofructokinase, EC 2.7.1.11
   ATP + D-Fructose 6-phosphate => ADP + D-Fructose 1,6-bisphosphate + H+  (cytosol)
   Genes: (Pfkl and Pfkm) or (Pfkp and Pfkl) or (Pfkp and Pfkm) or Pfkl or Pfkp or (Pfkp and Pfkl) or Pfkm or Pfkl or (Pfkm and Pfkl)

23. Fructose-bisphosphatase, EC 3.1.3.11
   D-Fructose 1,6-bisphosphate + H2O => D-Fructose 6-phosphate + Phosphate  (cytosol)
   Genes: Fbp1 or Fbp2

24. Phosphoglucomutase, EC 5.4.2.2, 5.4.2.5, 5.4.2.8
   D-Glucose 1-phosphate <=> D-Glucose 6-phosphate  (cytosol)
   Genes: Pgm1 or Pgm2

25. Pyruvate dehydrogenase, EC 1.2.1, 1.2.1.51, 1.2.4.1
   CoA + NAD+ + Pyruvate => Acetyl-CoA + CO2 + NADH  (mitochondria)
   Genes: (Pdha2 and Pdhb and Dld and Pdhx and Dlat) or (Pdha1 and Pdhb and Dld and Pdhx and Dlat)

26. Phosphoenolpyruvate carboxykinase (GTP), EC 4.1.1.32
   GTP + Oxaloacetate => CO2 + GDP + Phosphoenolpyruvate  (mitochondria)
   Genes: Pck2

27. Carbamoyl phosphate phosphotransferase, endoplasmic reticulum
   Carbamoyl phosphate + D-Glucose + H+ => CO2 + D-Glucose 6-phosphate + Ammonium  (endoplasmic reticulum)
   Genes: G6pc2 or G6pc1 or G6pc3

28. Glucose-6-phosphate phosphatase, edoplasmic reticular, EC 3.1.3.58, 3.1.3.9
   D-Glucose 6-phosphate + H2O => D-Glucose + Phosphate  (endoplasmic reticulum)
   Genes: G6pc1 or G6pc2 or G6pc3

Genes: Acss2, Aacs, Acss1, Acyp1, Rwdd2a, Acyp2, Akr1a1, Aldh9a1, Aldh1a1, Aldh1a2, Aldh3a2, Aldh7a1, Aldh3a1, 222, Aldh3b1, Aldh1a3, Aldh1b1, Aldh2, Cat, G6pc2, G6pc1, G6pc3, Pgam2, Pgam1, Bpgm, Eno3, 26237, Eno1, Eno2, Cyp2e1, Aldoc, Aldoa, Aldob, Fbp1, Fbp2, Gpd2, Gm13882, Gapdhs, Hk3, Gck, Hk1, Hkdc1, Hk2, Pdha2, Pdhb, Dld, Pdhx, Dlat, Pdha1, Pck2, Pfkl, Pfkm, Pfkp, Gpi1, 348477, Pgk1, Pgk2, Pgm1, Pgm2, Tmem54, Pkm, Pklr, Tpi1, 286016